One subsystem of Generated by homology with MetaCyc database (JunGeng/Microbiota-D3), a genome-scale metabolic model of Blautia obeum ATCC 29174: 3 reactions and 3 genes.

1. homoserine O-succinyltransferase, EC 2.3.1.46
   L-homoserine + succinyl-CoA => CoA + O-succinyl-L-homoserine  (system)
   Genes: metA

2. cob(I)alamin-dependent methionine synthase, EC 2.1.1.13
   5-METHYL-THF-GLU-N + L-homocysteine => L-methionine + H4PteGlun  (system)
   Genes: NQ503_RS10780

3. 2-iminopropanoate deaminase, EC 3.5.99.10
   2-iminopropanoate + H2O => ammonium + pyruvate  (system)
   Genes: NQ503_RS14515

Subsystem: L-methionine biosynthesis I